One subsystem of KBase model GCF_000294775.2, a genome-scale metabolic model of Cytobacillus oceanisediminis 2691: 6 reactions and 12 genes.
The model file names no subsystems; reactions are grouped by the subsystem or pathway that their identifiers have in BiGG, VMH, KEGG or MetaCyc, so a group may be only a fragment of its pathway.

- ATP + D-Tagatose 6-phosphate <-> ADP + H+ + D-Tagatose 1,6-biphosphate in the cytosol. ATP:D-tagatose-6-phosphate 1-phosphotransferase (EC 2.7.1.11, 2.7.1.144, 2.7.1.56), encoded by (A361_RS11275 and A361_RS18230) or A361_RS22210.
- D-Tagatose 1,6-biphosphate <-> Glycerone-phosphate + Glyceraldehyde3-phosphate in the cytosol. D-tagatose 1,6-bisphosphate D-glyceraldehyde-3-phosphate-lyase (glycerone-phosphate-forming) (EC 4.1.2.40), encoded by A361_RS11270.
- UDP-glucose <-> UDP-galactose in the cytosol. UDPglucose 4-epimerase (EC 5.1.3.2), encoded by A361_RS17555 and A361_RS11810 and A361_RS04495 and A361_RS24910.
- UTP + D-Galactose 1-phosphate <-> PPi + UDP-galactose in the cytosol. UTP:alpha-D-galactose-1-phosphate uridylyltransferase (EC 2.7.7.10), encoded by A361_RS24025.
- H2O + Sucrose -> D-Glucose + D-Fructose in the cytosol. sucrose glucohydrolase (EC 3.2.1.10, 3.2.1.20, 3.2.1.48), encoded by A361_RS08235 and A361_RS11585.
- H2O + Melitose -> D-Fructose + Melibiose in the cytosol. Raffinose fructohydrolase (EC 3.2.1.26), encoded by A361_RS15995.

Genes: A361_RS11275, A361_RS18230, A361_RS22210, A361_RS17555, A361_RS11810, A361_RS04495, A361_RS24910, A361_RS11270, A361_RS08235, A361_RS11585, A361_RS24025, A361_RS15995

Subsystem: Galactose metabolism